One subsystem of MG1363_20190628_active_subnetwork (SystemsBioinformatics/ecmtool), a genome-scale metabolic model of Lactococcus cremoris subsp. cremoris MG1363: 10 reactions and 10 genes.

1. mevalonate kinase, EC 2.7.1.36
   R Mevalonate + ATP => ADP + H + R 5 Phosphomevalonate  (cytosol)
   Genes: mvk
   Rhea 17065, 17068; KEGG R02245; MetaNetX MNXR101495

2. Hydroxymethylglutaryl CoA reductase, EC 1.1.1.34
   2 NADP+ + R Mevalonate + Coenzyme_A <=> 2 Nicotinamide adenine dinucleotide phosphate reduced + Hydroxymethylglutaryl_CoA + 2 H  (cytosol)
   Genes: mvaA
   MetaNetX MNXR100659

3. Hydroxymethylglutaryl CoA synthase, EC 2.3.3.10
   H + Hydroxymethylglutaryl_CoA + Coenzyme_A <=> Acetyl_CoA + Acetoacetyl_CoA + H2O  (cytosol)
   Genes: hmcM
   MetaNetX MNXR100660

4. isopentenyl diphosphate D isomerase, EC 5.3.3.2
   Isopentenyl_diphosphate <=> Dimethylallyl_diphosphate  (cytosol)
   Genes: fni
   Rhea 23285, 23286; KEGG R01123; MetaNetX MNXR100796

5. dimethylallyltranstransferase, EC 2.5.1.1
   Isopentenyl_diphosphate + Dimethylallyl_diphosphate => Diphosphate + Geranyl_diphosphate  (cytosol)
   Genes: ispA
   Rhea 22408, 22409; KEGG R01658; MetaNetX MNXR97512

6. geranyltranstransferase, EC 2.5.1.10
   Geranyl_diphosphate + Isopentenyl_diphosphate => Diphosphate + Farnesyl_diphosphate  (cytosol)
   Genes: ispA
   Rhea 19361, 19362; KEGG R02003; MetaNetX MNXR99634

7. Undecaprenyl diphosphate synthase, EC 2.5.1.31
   Farnesyl_diphosphate + 8 Isopentenyl_diphosphate => 8 Diphosphate + Undecaprenyl_diphosphate  (cytosol)
   Genes: uppS and ispB
   MetaNetX MNXR105043

8. 1 2 diacylglycerol 3 glucosyltransferase Lactis specific
   2 UDPglucose + 0.01 1 2 diacylglycerol lactis specific => 2 UDP + 0.01 diglucosyl 1 2 diacylglycerol + 2 H  (cytosol)
   Genes: llmg_2420 and llmg_2421

9. glycerol 3 phosphate dehydrogenase NADP, EC 1.1.1.94
   sn Glycerol 3 phosphate + NADP+ <=> Nicotinamide adenine dinucleotide phosphate reduced + H + Dihydroxyacetone_phosphate  (cytosol)
   Genes: gpsA
   Rhea 11096, 11097; KEGG R00844; MetaNetX MNXR99877

10. glycerol 3 phosphate dehydrogenase NAD, EC 1.1.1.94, 1.1.1.8
   H + Dihydroxyacetone_phosphate + Nicotinamide adenine dinucleotide reduced <=> sn Glycerol 3 phosphate + NAD+  (cytosol)
   Genes: gpsA
   Rhea 11093, 11092; KEGG R00842; MetaNetX MNXR99876

Subsystem: Lipid metabolism